A KEGG organism pathway
Organism: Enterobacter cloacae subsp. cloacae ATCC 13047 (Prokaryotes > Bacteria > Enterobacteria > Enterobacter) (part 4 of 10)
The steps and any description are KEGG's general ones. This genome's genes are matched to them by orthology.

Reaction sequence 30
3. alpha-D-Glucosamine 1-phosphate <=> N-Acetyl-alpha-D-glucosamine 1-phosphate. Acetyl-CoA + alpha-D-Glucosamine 1-phosphate <=> CoA + N-Acetyl-alpha-D-glucosamine 1-phosphate (R05332, EC 2.3.1.157). Catalysed by bifunctional UDP-N-acetylglucosamine pyrophosphorylase / glucosamine-1-phosphate N-acetyltransferase: glmU (ECL_05151).
4. N-Acetyl-alpha-D-glucosamine 1-phosphate <=> UDP-N-acetyl-alpha-D-glucosamine. UTP + N-Acetyl-alpha-D-glucosamine 1-phosphate <=> Diphosphate + UDP-N-acetyl-alpha-D-glucosamine (R00416, EC 2.7.7.23). Catalysed by bifunctional UDP-N-acetylglucosamine pyrophosphorylase / glucosamine-1-phosphate N-acetyltransferase: glmU.
5. UDP-N-acetyl-alpha-D-glucosamine <=> UDP-N-acetyl-3-(1-carboxyvinyl)-D-glucosamine. Phosphoenolpyruvate + UDP-N-acetyl-alpha-D-glucosamine <=> UDP-N-acetyl-3-(1-carboxyvinyl)-D-glucosamine + Orthophosphate (R00660, EC 2.5.1.7). Catalysed by UDP-N-acetylglucosamine 1-carboxyvinyltransferase: ECL_04571.
6. UDP-N-acetyl-3-(1-carboxyvinyl)-D-glucosamine <=> UDP-N-acetylmuramate. UDP-N-acetylmuramate + NAD+ <=> UDP-N-acetyl-3-(1-carboxyvinyl)-D-glucosamine + NADH + H+ (R03191, EC 1.3.1.98). Catalysed by UDP-N-acetylmuramate dehydrogenase: ECL_04946. Alternatively: UDP-N-acetylmuramate + NADP+ <=> UDP-N-acetyl-3-(1-carboxyvinyl)-D-glucosamine + NADPH + H+ (R03192, EC 1.3.1.98). Catalysed by UDP-N-acetylmuramate dehydrogenase: ECL_04946.

Reaction sequence 31
1. Chorismate <=> Anthranilate. Chorismate + Ammonia <=> Anthranilate + Pyruvate + H2O (R00985, EC 4.1.3.27). Catalysed by anthranilate synthase component I: ECL_01729, ECL_01730; anthranilate synthase/phosphoribosyltransferase: ECL_01728. Alternatively: Chorismate + L-Glutamine <=> Anthranilate + Pyruvate + L-Glutamate (R00986, EC 4.1.3.27). Catalysed by anthranilate synthase component I: ECL_01729, ECL_01730; anthranilate synthase/phosphoribosyltransferase: ECL_01728.
2. Anthranilate <=> N-(5-Phospho-D-ribosyl)anthranilate. N-(5-Phospho-D-ribosyl)anthranilate + Diphosphate <=> Anthranilate + 5-Phospho-alpha-D-ribose 1-diphosphate (R01073, EC 2.4.2.18). Catalysed by anthranilate synthase/phosphoribosyltransferase: ECL_01728.
3. N-(5-Phospho-D-ribosyl)anthranilate <=> 1-(2-Carboxyphenylamino)-1-deoxy-D-ribulose 5-phosphate (R03509, EC 5.3.1.24). Catalysed by indole-3-glycerol phosphate synthase / phosphoribosylanthranilate isomerase: ECL_01727.
4. 1-(2-Carboxyphenylamino)-1-deoxy-D-ribulose 5-phosphate <=> Indoleglycerol phosphate. 1-(2-Carboxyphenylamino)-1-deoxy-D-ribulose 5-phosphate <=> Indoleglycerol phosphate + CO2 + H2O (R03508, EC 4.1.1.48). Catalysed by indole-3-glycerol phosphate synthase / phosphoribosylanthranilate isomerase: ECL_01727.
5. Indoleglycerol phosphate <=> L-Tryptophan. L-Serine + Indoleglycerol phosphate <=> L-Tryptophan + D-Glyceraldehyde 3-phosphate + H2O (R02722, EC 4.2.1.20). Catalysed by tryptophan synthase alpha chain: ECL_01725; tryptophan synthase beta chain: ECL_01726.

Reaction sequence 32
1. L-Glutamine <=> Carbamoyl phosphate. 2 ATP + L-Glutamine + HCO3- + H2O <=> 2 ADP + Orthophosphate + L-Glutamate + Carbamoyl phosphate (R00575, EC 6.3.5.5). Catalysed by carbamoyl-phosphate synthase large subunit: ECL_00840; carbamoyl-phosphate synthase small subunit: ECL_00839.
2. Carbamoyl phosphate <=> N-Carbamoyl-L-aspartate. Carbamoyl phosphate + L-Aspartate <=> Orthophosphate + N-Carbamoyl-L-aspartate (R01397, EC 2.1.3.2). Catalysed by aspartate carbamoyltransferase catalytic subunit: ECL_00665; aspartate carbamoyltransferase regulatory subunit: ECL_00664.
3. N-Carbamoyl-L-aspartate <=> (S)-Dihydroorotate. (S)-Dihydroorotate + H2O <=> N-Carbamoyl-L-aspartate (R01993, EC 3.5.2.3). Catalysed by dihydroorotase: ECL_00647, ECL_02576.
4. (S)-Dihydroorotate <=> Orotate. (S)-Dihydroorotate + Quinone <=> Orotate + Hydroquinone (R01868, EC 1.3.5.2). Catalysed by dihydroorotate dehydrogenase: ECL_02701.
5. Orotate + 5-Phospho-alpha-D-ribose 1-diphosphate <=> Orotidine 5'-phosphate. Orotidine 5'-phosphate + Diphosphate <=> Orotate + 5-Phospho-alpha-D-ribose 1-diphosphate (R01870, EC 2.4.2.10). Catalysed by orotate phosphoribosyltransferase: ECL_00119.
6. Orotidine 5'-phosphate <=> UMP. Orotidine 5'-phosphate <=> UMP + CO2 (R00965, EC 4.1.1.23). Catalysed by orotidine-5'-phosphate decarboxylase: ECL_01748.

Reaction sequence 33
1. Acetyl-CoA + Oxaloacetate <=> Citrate. Reaction R00351 (ECL_03012), as in step 1 of reaction sequence 3.
2. Citrate <=> cis-Aconitate. Reaction R01325 (ECL_00918, ECL_01743), as in step 2 of reaction sequence 3.
3. cis-Aconitate <=> Isocitrate. Reaction R01900 (ECL_00918, ECL_01743), as in step 2 of reaction sequence 3.
4. Isocitrate <=> Glyoxylate. Isocitrate <=> Succinate + Glyoxylate (R00479, EC 4.1.3.1). Catalysed by isocitrate/methylisocitrate lyase: ECL_00267.
5. Acetyl-CoA + Glyoxylate <=> (S)-Malate. (S)-Malate + CoA <=> Acetyl-CoA + H2O + Glyoxylate (R00472, EC 2.3.3.9). Catalysed by malate synthase: ECL_00266.
6. (S)-Malate <=> Oxaloacetate. Reaction R00342 (ECL_04617), as in step 10 of reaction sequence 3.

Reaction sequence 34
1. UDP-glucose <=> UDP-glucuronate. UDP-glucose + H2O + 2 NAD+ <=> UDP-glucuronate + 2 NADH + 2 H+ (R00286, EC 1.1.1.22). Catalysed by UDPglucose 6-dehydrogenase: ECL_03349.
2. UDP-glucuronate <=> UDP-L-Ara4O. UDP-glucuronate + NAD+ <=> UDP-L-Ara4O + CO2 + NADH + H+ (R07658, EC 1.1.1.305). Catalysed by UDP-4-amino-4-deoxy-L-arabinose formyltransferase / UDP-glucuronic acid dehydrogenase (UDP-4-keto-hexauronic acid decarboxylating): ECL_04861.
3. UDP-L-Ara4O <=> UDP-L-Ara4N. UDP-L-Ara4O + L-Glutamate <=> UDP-L-Ara4N + 2-Oxoglutarate (R07659, EC 2.6.1.87). Catalysed by UDP-4-amino-4-deoxy-L-arabinose-oxoglutarate aminotransferase: ECL_04863.
4. UDP-L-Ara4N <=> UDP-L-Ara4FN. 10-Formyltetrahydrofolate + UDP-L-Ara4N <=> Tetrahydrofolate + UDP-L-Ara4FN (R07660, EC 2.1.2.13). Catalysed by UDP-4-amino-4-deoxy-L-arabinose formyltransferase / UDP-glucuronic acid dehydrogenase (UDP-4-keto-hexauronic acid decarboxylating): ECL_04861.
5. UDP-L-Ara4FN <=> Undecaprenyl phosphate alpha-L-Ara4FN. UDP-L-Ara4FN + di-trans,poly-cis-Undecaprenyl phosphate <=> Undecaprenyl phosphate alpha-L-Ara4FN + UDP (R07661, EC 2.4.2.53). Catalysed by undecaprenyl-phosphate 4-deoxy-4-formamido-L-arabinose transferase: ECL_04862.
6. Undecaprenyl phosphate alpha-L-Ara4FN <=> Undecaprenyl phosphate alpha-L-Ara4N. Undecaprenyl phosphate alpha-L-Ara4FN + H2O <=> Undecaprenyl phosphate alpha-L-Ara4N + Formate (R07662, EC 3.5.1.-). Catalysed by undecaprenyl phosphate-alpha-L-ara4FN deformylase: ECL_04860.

Reaction sequence 35
1. D-Glucose 1-phosphate <=> ADP-glucose. ATP + D-Glucose 1-phosphate <=> Diphosphate + ADP-glucose (R00948, EC 2.7.7.27). Catalysed by glucose-1-phosphate adenylyltransferase: ECL_04792.
2. ADP-glucose <=> Amylose. ADP-glucose + Amylose <=> ADP + Amylose (R02421, EC 2.4.1.21). Catalysed by starch synthase: ECL_04791.
3. Amylose <=> Starch (R02110, EC 2.4.1.18). Catalysed by 1,4-alpha-glucan branching enzyme: ECL_04794.
4. Starch <=> Maltodextrin. Starch + n H2O <=> (n+1) Maltodextrin (R11261, EC 3.2.1.68). Catalysed by isoamylase: ECL_01951.
5. Maltodextrin <=> 1-alpha-D-[(1->4)-alpha-D-Glucosyl](n-1)-alpha-D-glucopyranoside (R01824, EC 5.4.99.15). Catalysed by (1->4)-alpha-D-glucan 1-alpha-D-glucosylmutase: ECL_01950.
6. 1-alpha-D-[(1->4)-alpha-D-Glucosyl](n-1)-alpha-D-glucopyranoside <=> alpha,alpha-Trehalose. 1-alpha-D-[(1->4)-alpha-D-Glucosyl](n-1)-alpha-D-glucopyranoside + H2O <=> alpha,alpha-Trehalose + Maltodextrin (R11256, EC 3.2.1.141). Catalysed by maltooligosyltrehalose trehalohydrolase: ECL_01949.

Reaction sequence 36
1. UDP <=> dUDP. Reaction R02018 (ECL_03525, ECL_04015, ECL_03526, ECL_04016), as in step 7 of reaction sequence 22.
2. dUDP <=> dUTP. Reaction R02331 (ECL_03860), as in step 8 of reaction sequence 22.
3. dUTP <=> dUMP. dUTP + H2O <=> dUMP + Diphosphate (R02100, EC 3.6.1.23). Catalysed by dUTP diphosphatase: ECL_00121.
4. dUMP <=> dTMP. dUMP + 5,10-Methylenetetrahydrofolate <=> Dihydrofolate + dTMP (R02101, EC 2.1.1.45). Catalysed by thymidylate synthase: ECL_04149.
5. dTMP <=> dTDP. ATP + dTMP <=> ADP + dTDP (R02094, EC 2.7.4.9). Catalysed by dTMP kinase: ECL_02538.
6. dTDP <=> dTTP. ATP + dTDP <=> ADP + dTTP (R02093, EC 2.7.4.6). Catalysed by nucleoside-diphosphate kinase: ECL_03860.

Reaction sequence 37
1. L-Glutamate <=> N-Acetyl-L-glutamate. Acetyl-CoA + L-Glutamate <=> CoA + N-Acetyl-L-glutamate (R00259, EC 2.3.1.1). Catalysed by amino-acid N-acetyltransferase: ECL_04141.
2. N-Acetyl-L-glutamate <=> N-Acetyl-L-glutamate 5-phosphate. ATP + N-Acetyl-L-glutamate <=> ADP + N-Acetyl-L-glutamate 5-phosphate (R02649, EC 2.7.2.8). Catalysed by acetylglutamate kinase: ECL_05029.
3. N-Acetyl-L-glutamate 5-phosphate <=> N-Acetyl-L-glutamate 5-semialdehyde. N-Acetyl-L-glutamate 5-semialdehyde + Orthophosphate + NADP+ <=> N-Acetyl-L-glutamate 5-phosphate + NADPH + H+ (R03443, EC 1.2.1.38). Catalysed by N-acetyl-gamma-glutamyl-phosphate reductase: ECL_05030.
4. N-Acetyl-L-glutamate 5-semialdehyde <=> N-Acetylornithine. N-Acetylornithine + 2-Oxoglutarate <=> N-Acetyl-L-glutamate 5-semialdehyde + L-Glutamate (R02283, EC 2.6.1.11). Catalysed by acetylornithine/N-succinyldiaminopimelate aminotransferase: ECL_04736.
5. N-Acetylornithine <=> L-Ornithine. N-Acetylornithine + H2O <=> Acetate + L-Ornithine (R00669, EC 3.5.1.16). Catalysed by acetylornithine deacetylase: ECL_05031.

Reaction sequence 38
1. IMP <=> Xanthosine 5'-phosphate. IMP + NAD+ + H2O <=> Xanthosine 5'-phosphate + NADH + H+ (R01130, EC 1.1.1.205). Catalysed by IMP dehydrogenase: ECL_03845.
2. Xanthosine 5'-phosphate <=> GMP. ATP + Xanthosine 5'-phosphate + Ammonia <=> AMP + Diphosphate + GMP (R01230, EC 6.3.5.2). Catalysed by GMP synthase (glutamine-hydrolysing): ECL_03844. Alternatively: ATP + Xanthosine 5'-phosphate + L-Glutamine + H2O <=> AMP + Diphosphate + GMP + L-Glutamate (R01231, EC 6.3.5.2). Catalysed by GMP synthase (glutamine-hydrolysing): ECL_03844.
3. GMP <=> GDP. ATP + GMP <=> ADP + GDP (R00332, EC 2.7.4.8). Catalysed by guanylate kinase: ECL_00113.
4. GDP <=> GTP. ATP + GDP <=> ADP + GTP (R00330, EC 2.7.4.6). Catalysed by nucleoside-diphosphate kinase: ECL_03860.

Reaction sequence 39
1. UMP <=> UDP. ATP + UMP <=> ADP + UDP (R00158, EC 2.7.4.22). Catalysed by uridylate kinase: ECL_00973.
2. UDP <=> UTP. ATP + UDP <=> ADP + UTP (R00156, EC 2.7.4.6). Catalysed by nucleoside-diphosphate kinase: ECL_03860.
3. UTP <=> CTP. ATP + UTP + Ammonia <=> ADP + Orthophosphate + CTP (R00571, EC 6.3.4.2). Catalysed by CTP synthase: ECL_04114. Alternatively: ATP + UTP + L-Glutamine + H2O <=> ADP + Orthophosphate + CTP + L-Glutamate (R00573, EC 6.3.4.2). Catalysed by CTP synthase: ECL_04114.
4. CTP <=> CDP. ATP + CDP <=> ADP + CTP (R00570, EC 2.7.4.6). Catalysed by nucleoside-diphosphate kinase: ECL_03860.

Reaction sequence 40
1. Putrescine <=> gamma-L-Glutamylputrescine. ATP + L-Glutamate + Putrescine <=> ADP + Orthophosphate + gamma-L-Glutamylputrescine (R07414, EC 6.3.1.11). Catalysed by gamma-glutamylputrescine synthase: ECL_02225.
2. gamma-L-Glutamylputrescine <=> gamma-Glutamyl-gamma-aminobutyraldehyde. gamma-L-Glutamylputrescine + H2O + Oxygen <=> gamma-Glutamyl-gamma-aminobutyraldehyde + Ammonia + Hydrogen peroxide (R07415, EC 1.4.3.-). Catalysed by gamma-glutamylputrescine oxidase: ECL_02230.
3. gamma-Glutamyl-gamma-aminobutyraldehyde <=> 4-(L-gamma-Glutamylamino)butanoate. gamma-Glutamyl-gamma-aminobutyraldehyde + NAD+ + H2O <=> 4-(L-gamma-Glutamylamino)butanoate + NADH + H+ (R07417, EC 1.2.1.99). Catalysed by 4-(gamma-glutamylamino)butanal dehydrogenase: ECL_02229. Alternatively: gamma-Glutamyl-gamma-aminobutyraldehyde + NADP+ + H2O <=> 4-(L-gamma-Glutamylamino)butanoate + NADPH + H+ (R07418, EC 1.2.1.99). Catalysed by 4-(gamma-glutamylamino)butanal dehydrogenase: ECL_02229.
4. 4-(L-gamma-Glutamylamino)butanoate <=> 4-Aminobutanoate. 4-(L-gamma-Glutamylamino)butanoate + H2O <=> 4-Aminobutanoate + L-Glutamate (R07419, EC 3.5.1.94). Catalysed by gamma-glutamyl-gamma-aminobutyrate hydrolase: ECL_02226, ECL_02227.

Reaction sequence 41
1. D-Glucuronate <=> D-Fructuronate (R01482, EC 5.3.1.12). Catalysed by glucuronate isomerase: ECL_02180, ECL_04492.
2. D-Fructuronate <=> D-Mannonate. D-Mannonate + NAD+ <=> D-Fructuronate + NADH + H+ (R02454, EC 1.1.1.57). Catalysed by fructuronate reductase: ECL_02178.
3. D-Mannonate <=> 2-Dehydro-3-deoxy-D-gluconate. D-Mannonate <=> 2-Dehydro-3-deoxy-D-gluconate + H2O (R05606, EC 4.2.1.8). Catalysed by mannonate dehydratase: ECL_03490; mannonate dehydratase: ECL_02183.
4. 2-Dehydro-3-deoxy-D-gluconate <=> 2-Dehydro-3-deoxy-6-phospho-D-gluconate. ATP + 2-Dehydro-3-deoxy-D-gluconate <=> ADP + 2-Dehydro-3-deoxy-6-phospho-D-gluconate (R01541, EC 2.7.1.45). Catalysed by 2-dehydro-3-deoxygluconokinase: ECL_00216, ECL_04930.
5. 2-Dehydro-3-deoxy-6-phospho-D-gluconate <=> Pyruvate + D-Glyceraldehyde 3-phosphate. 2-Dehydro-3-deoxy-6-phospho-D-gluconate <=> D-Glyceraldehyde 3-phosphate + Pyruvate (R05605, EC 4.1.2.14). Catalysed by 2-dehydro-3-deoxyphosphogluconate aldolase / (4S)-4-hydroxy-2-oxoglutarate aldolase: ECL_01448.

Reaction sequence 42
1. Sedoheptulose 7-phosphate <=> D-glycero-beta-D-manno-Heptose 7-phosphate (R05645, EC 5.3.1.28). Catalysed by D-sedoheptulose 7-phosphate isomerase: ECL_01054.
2. D-glycero-beta-D-manno-Heptose 7-phosphate <=> D-glycero-beta-D-manno-Heptose 1,7-bisphosphate. ATP + D-glycero-beta-D-manno-Heptose 7-phosphate <=> ADP + D-glycero-beta-D-manno-Heptose 1,7-bisphosphate (R05646, EC 2.7.1.167). Catalysed by D-beta-D-heptose 7-phosphate kinase / D-beta-D-heptose 1-phosphate adenosyltransferase: ECL_04378.
3. D-glycero-beta-D-manno-Heptose 1,7-bisphosphate <=> D-glycero-beta-D-manno-Heptose 1-phosphate. D-glycero-beta-D-manno-Heptose 1,7-bisphosphate + H2O <=> D-glycero-beta-D-manno-Heptose 1-phosphate + Orthophosphate (R05647, EC 3.1.3.82). Catalysed by D-glycero-D-manno-heptose 1,7-bisphosphate phosphatase: ECL_01004.
4. D-glycero-beta-D-manno-Heptose 1-phosphate <=> ADP-D-glycero-beta-D-manno-heptose. ATP + D-glycero-beta-D-manno-Heptose 1-phosphate <=> Diphosphate + ADP-D-glycero-beta-D-manno-heptose (R05644, EC 2.7.7.70). Catalysed by D-beta-D-heptose 7-phosphate kinase / D-beta-D-heptose 1-phosphate adenosyltransferase: ECL_04378.
5. ADP-D-glycero-beta-D-manno-heptose <=> ADP-L-glycero-beta-D-manno-heptose (R05176, EC 5.1.3.20). Catalysed by ADP-L-glycero-D-manno-heptose 6-epimerase: ECL_00140.

Reaction sequence 43
1. L-Valine <=> 3-Methyl-2-oxobutanoic acid. Reaction R01214 (ECL_05012), as in step 5 of reaction sequence 7.
2. 3-Methyl-2-oxobutanoic acid <=> 2-Dehydropantoate. 5,10-Methylenetetrahydrofolate + 3-Methyl-2-oxobutanoic acid + H2O <=> Tetrahydrofolate + 2-Dehydropantoate (R01226, EC 2.1.2.11). Catalysed by 3-methyl-2-oxobutanoate hydroxymethyltransferase: ECL_00945.
3. 2-Dehydropantoate <=> (R)-Pantoate. (R)-Pantoate + NADP+ <=> 2-Dehydropantoate + NADPH + H+ (R02472, EC 1.1.1.169). Catalysed by 2-dehydropantoate 2-reductase: ECL_01182, ECL_03147.
4. New starting compound: L-Aspartate <=> beta-Alanine. L-Aspartate <=> beta-Alanine + CO2 (R00489, EC 4.1.1.11). Catalysed by aspartate 1-decarboxylase: ECL_00943.
5. (R)-Pantoate + beta-Alanine <=> Pantothenate. ATP + (R)-Pantoate + beta-Alanine <=> AMP + Diphosphate + Pantothenate (R02473, EC 6.3.2.1). Catalysed by pantoate--beta-alanine ligase: ECL_00944.

Reaction sequence 44
1. Pantothenate <=> D-4'-Phosphopantothenate. ATP + Pantothenate <=> ADP + D-4'-Phosphopantothenate (R03018, EC 2.7.1.33). Catalysed by type I pantothenate kinase: ECL_00236.
2. D-4'-Phosphopantothenate <=> (R)-4'-Phosphopantothenoyl-L-cysteine. CTP + D-4'-Phosphopantothenate + L-Cysteine <=> CMP + Diphosphate + (R)-4'-Phosphopantothenoyl-L-cysteine (R04231, EC 6.3.2.5). Catalysed by phosphopantothenoylcysteine decarboxylase / phosphopantothenate---cysteine ligase: ECL_00122.
3. (R)-4'-Phosphopantothenoyl-L-cysteine <=> Pantetheine 4'-phosphate. (R)-4'-Phosphopantothenoyl-L-cysteine <=> Pantetheine 4'-phosphate + CO2 (R03269, EC 4.1.1.36). Catalysed by phosphopantothenoylcysteine decarboxylase / phosphopantothenate---cysteine ligase: ECL_00122.
4. Pantetheine 4'-phosphate <=> Dephospho-CoA. ATP + Pantetheine 4'-phosphate <=> Diphosphate + Dephospho-CoA (R03035, EC 2.7.7.3). Catalysed by pantetheine-phosphate adenylyltransferase: ECL_00127.
5. Dephospho-CoA <=> CoA. ATP + Dephospho-CoA <=> ADP + CoA (R00130, EC 2.7.1.24). Catalysed by dephospho-CoA kinase: ECL_00900.

Reaction sequence 45
1. Pimeloyl-[acyl-carrier protein] <=> 8-Amino-7-oxononanoate. Pimeloyl-[acyl-carrier protein] + L-Alanine <=> 8-Amino-7-oxononanoate + Acyl-carrier protein + CO2 (R10124, EC 2.3.1.47). Catalysed by 8-amino-7-oxononanoate synthase: bioF (ECL_02960).
2. New starting compound: Pimeloyl-CoA <=> 8-Amino-7-oxononanoate. Pimeloyl-CoA + L-Alanine <=> 8-Amino-7-oxononanoate + CoA + CO2 (R03210, EC 2.3.1.47). Catalysed by 8-amino-7-oxononanoate synthase: bioF.
3. 8-Amino-7-oxononanoate <=> 7,8-Diaminononanoate. S-Adenosyl-L-methionine + 8-Amino-7-oxononanoate <=> S-Adenosyl-4-methylthio-2-oxobutanoate + 7,8-Diaminononanoate (R03231, EC 2.6.1.62). Catalysed by adenosylmethionine---8-amino-7-oxononanoate aminotransferase: bioA (ECL_02962).
4. 7,8-Diaminononanoate <=> Dethiobiotin. ATP + 7,8-Diaminononanoate + CO2 <=> ADP + Orthophosphate + Dethiobiotin (R03182, EC 6.3.3.3). Catalysed by dethiobiotin synthetase: ECL_02219, ECL_02958.
5. Dethiobiotin <=> Biotin. Dethiobiotin + Sulfur donor + 2 S-Adenosyl-L-methionine + 2 e- + 2 H+ <=> Biotin + 2 L-Methionine + 2 5'-Deoxyadenosine (R01078, EC 2.8.1.6). Catalysed by biotin synthase: bioB (ECL_02961).

Reaction sequence 46
1. 3,4-Dihydroxyphenylacetate <=> 2-Hydroxy-5-carboxymethylmuconate semialdehyde. 3,4-Dihydroxyphenylacetate + Oxygen <=> 2-Hydroxy-5-carboxymethylmuconate semialdehyde (R03303, EC 1.13.11.15). Catalysed by 3,4-dihydroxyphenylacetate 2,3-dioxygenase: ECL_00756.
2. 2-Hydroxy-5-carboxymethylmuconate semialdehyde <=> 5-Carboxymethyl-2-hydroxymuconate. 2-Hydroxy-5-carboxymethylmuconate semialdehyde + NAD+ + H2O <=> 5-Carboxymethyl-2-hydroxymuconate + NADH + H+ (R04418, EC 1.2.1.60). Catalysed by 5-carboxymethyl-2-hydroxymuconic-semialdehyde dehydrogenase: ECL_00757.
3. 5-Carboxymethyl-2-hydroxymuconate <=> 5-Carboxy-2-oxohept-3-enedioate (R04379, EC 5.3.3.10). Catalysed by 5-carboxymethyl-2-hydroxymuconate isomerase: ECL_00755.
4. 5-Carboxy-2-oxohept-3-enedioate <=> 2-Hydroxyhepta-2,4-dienedioate. 5-Carboxy-2-oxohept-3-enedioate <=> 2-Hydroxyhepta-2,4-dienedioate + CO2 (R04380, EC 4.1.1.68). Catalysed by 5-oxopent-3-ene-1,2,5-tricarboxylate decarboxylase / 2-hydroxyhepta-2,4-diene-1,7-dioate isomerase: ECL_00758.
5. 2-Hydroxyhepta-2,4-dienedioate <=> 2-Oxohept-3-enedioate. 2-Oxohept-3-enedioate <=> 2-Hydroxyhepta-2,4-dienedioate (R04134, EC 5.3.3.-). Catalysed by 5-oxopent-3-ene-1,2,5-tricarboxylate decarboxylase / 2-hydroxyhepta-2,4-diene-1,7-dioate isomerase: ECL_00758.

Reaction sequence 47
1. Ascorbate <=> L-Ascorbate 6-phosphate. Protein N(pi)-phospho-L-histidine + Ascorbate <=> Protein histidine + L-Ascorbate 6-phosphate (R07671, EC 2.7.1.194). Catalysed by ascorbate PTS system EIIA or EIIAB component: ECL_00589, ECL_03646; ascorbate PTS system EIIB component: ECL_00588, ECL_03645; ascorbate PTS system EIIC component: ECL_00587, ECL_03644.
2. L-Ascorbate 6-phosphate <=> 3-Dehydro-L-gulonate 6-phosphate. L-Ascorbate 6-phosphate + H2O <=> 3-Dehydro-L-gulonate 6-phosphate (R07677, EC 3.1.1.-). Catalysed by L-ascorbate 6-phosphate lactonase: ECL_00586.
3. 3-Dehydro-L-gulonate 6-phosphate <=> L-Xylulose 5-phosphate. 3-Dehydro-L-gulonate 6-phosphate + H+ <=> L-Xylulose 5-phosphate + CO2 (R07125, EC 4.1.1.85). Catalysed by 3-dehydro-L-gulonate-6-phosphate decarboxylase: ECL_00186, ECL_00590.
4. L-Xylulose 5-phosphate <=> L-Ribulose 5-phosphate. L-Ribulose 5-phosphate <=> L-Xylulose 5-phosphate (R03244, EC 5.1.3.22). Catalysed by L-ribulose-5-phosphate 3-epimerase: ECL_00185, ECL_00591.
5. L-Ribulose 5-phosphate <=> D-Xylulose 5-phosphate (R05850, EC 5.1.3.4). Catalysed by L-ribulose-5-phosphate 4-epimerase: ECL_00184, ECL_00592, ECL_00857.

Reaction sequence 48
1. D-Galactonate <=> 2-Dehydro-3-deoxy-D-galactonate. D-Galactonate <=> 2-Dehydro-3-deoxy-D-galactonate + H2O (R03033, EC 4.2.1.6). Catalysed by galactonate dehydratase: ECL_00011.
2. 2-Dehydro-3-deoxy-D-galactonate <=> 2-Dehydro-3-deoxy-6-phospho-D-galactonate. ATP + 2-Dehydro-3-deoxy-D-galactonate <=> ADP + 2-Dehydro-3-deoxy-6-phospho-D-galactonate (R03387, EC 2.7.1.58). Catalysed by 2-dehydro-3-deoxygalactonokinase: ECL_00009.
3. 2-Dehydro-3-deoxy-6-phospho-D-galactonate <=> D-Glyceraldehyde 3-phosphate. 2-Dehydro-3-deoxy-6-phospho-D-galactonate <=> Pyruvate + D-Glyceraldehyde 3-phosphate (R01064, EC 4.1.2.21). Catalysed by 2-dehydro-3-deoxyphosphogalactonate aldolase: ECL_00010.
4. D-Glyceraldehyde 3-phosphate <=> 3-Phospho-D-glyceroyl phosphate. Reaction R01061 (ECL_01526, ECL_02081, ECL_02470), as in step 6 of reaction sequence 12.
5. 3-Phospho-D-glyceroyl phosphate <=> 3-Phospho-D-glycerate. Reaction R01512 (ECL_04246), as in step 7 of reaction sequence 12.

Reaction sequence 49
1. D-Galacturonate <=> D-Tagaturonate (R01983, EC 5.3.1.12). Catalysed by glucuronate isomerase: ECL_02180, ECL_04492.
2. D-Tagaturonate <=> D-Altronate. D-Altronate + NAD+ <=> D-Tagaturonate + NADH + H+ (R02555, EC 1.1.1.58). Catalysed by tagaturonate reductase: ECL_01984.
3. D-Altronate <=> 2-Dehydro-3-deoxy-D-gluconate. D-Altronate <=> 2-Dehydro-3-deoxy-D-gluconate + H2O (R01540, EC 4.2.1.7). Catalysed by altronate hydrolase: ECL_04491.
4. 2-Dehydro-3-deoxy-D-gluconate <=> 2-Dehydro-3-deoxy-6-phospho-D-gluconate. Reaction R01541 (ECL_00216, ECL_04930), as in step 4 of reaction sequence 41.
5. 2-Dehydro-3-deoxy-6-phospho-D-gluconate <=> Pyruvate + D-Glyceraldehyde 3-phosphate. Reaction R05605 (ECL_01448), as in step 5 of reaction sequence 41.

Reaction sequence 50
1. L-Arginine <=> N2-Succinyl-L-arginine. Succinyl-CoA + L-Arginine <=> CoA + N2-Succinyl-L-arginine (R00832, EC 2.3.1.109). Catalysed by arginine N-succinyltransferase: ECL_02448.
2. N2-Succinyl-L-arginine <=> N2-Succinyl-L-ornithine. N2-Succinyl-L-arginine + 2 H2O <=> N2-Succinyl-L-ornithine + CO2 + 2 Ammonia (R04189, EC 3.5.3.23). Catalysed by succinylarginine dihydrolase: ECL_02446.
3. N2-Succinyl-L-ornithine <=> N-Succinyl-L-glutamate 5-semialdehyde. N2-Succinyl-L-ornithine + 2-Oxoglutarate <=> N-Succinyl-L-glutamate 5-semialdehyde + L-Glutamate (R04217, EC 2.6.1.81). Catalysed by succinylornithine aminotransferase: ECL_02449.
4. N-Succinyl-L-glutamate 5-semialdehyde <=> N-Succinyl-L-glutamate. N-Succinyl-L-glutamate 5-semialdehyde + NAD+ + H2O <=> N-Succinyl-L-glutamate + NADH + H+ (R05049, EC 1.2.1.71). Catalysed by succinylglutamic semialdehyde dehydrogenase: ECL_02447.
5. N-Succinyl-L-glutamate <=> L-Glutamate. N-Succinyl-L-glutamate + H2O <=> L-Glutamate + Succinate (R00411, EC 3.5.1.96). Catalysed by succinylglutamate desuccinylase: ECL_02445.

Reaction sequence 51
1. GTP <=> (8S)-3',8-Cyclo-7,8-dihydroguanosine 5'-triphosphate. GTP + S-Adenosyl-L-methionine + Reduced acceptor <=> (8S)-3',8-Cyclo-7,8-dihydroguanosine 5'-triphosphate + 5'-Deoxyadenosine + L-Methionine + Acceptor (R09394, EC 4.1.99.22). Catalysed by GTP 3',8-cyclase: moaA (ECL_02953).
2. (8S)-3',8-Cyclo-7,8-dihydroguanosine 5'-triphosphate <=> Precursor Z. (8S)-3',8-Cyclo-7,8-dihydroguanosine 5'-triphosphate + H2O <=> Precursor Z + Diphosphate (R11372, EC 4.6.1.17). Catalysed by cyclic pyranopterin monophosphate synthase: moaC (ECL_02951).
3. Precursor Z <=> Molybdopterin. Precursor Z + 2 Thiocarboxy-[sulfur-carrier protein] <=> Molybdopterin + 2 Sulfur-carrier protein (R09395, EC 2.8.1.12). Catalysed by molybdopterin synthase catalytic subunit: moaE (ECL_02949).
4. Molybdopterin <=> Adenylated molybdopterin. ATP + Molybdopterin <=> Diphosphate + Adenylated molybdopterin (R09726, EC 2.7.7.75). Catalysed by molybdopterin adenylyltransferase: moaB (ECL_02952); molybdopterin adenylyltransferase: ECL_00822.
5. Adenylated molybdopterin <=> Molybdoenzyme molybdenum cofactor. Adenylated molybdopterin + Molybdate <=> Molybdoenzyme molybdenum cofactor + AMP + H2O (R09735, EC 2.10.1.1). Catalysed by molybdopterin molybdotransferase: ECL_02892.

Reaction sequence 52
1. Uracil <=> (Z)-3-Ureidoacrylate peracid. Uracil + Reduced FMN + Oxygen <=> (Z)-3-Ureidoacrylate peracid + FMN (R09936, EC 1.14.99.46). Catalysed by pyrimidine oxygenase: rutA (ECL_02622); flavin reductase: rutF (ECL_02627).
2. (Z)-3-Ureidoacrylate peracid <=> (Z)-3-Peroxyaminoacrylate. (Z)-3-Ureidoacrylate peracid + H2O <=> (Z)-3-Peroxyaminoacrylate + Carbamate (R09947, EC 3.5.1.110). Catalysed by ureidoacrylate peracid hydrolase: rutB (ECL_02623).
3. (Z)-3-Peroxyaminoacrylate <=> Aminoacrylate (R09982). Catalysed by aminoacrylate peracid reductase: rutC (ECL_02624).
4. Aminoacrylate <=> 3-Oxopropanoate. Aminoacrylate + H2O <=> 3-Oxopropanoate + Ammonia (R09983, EC 3.5.1.-). Catalysed by aminoacrylate hydrolase: rutD (ECL_02625).
5. 3-Oxopropanoate <=> 3-Hydroxypropanoate. 3-Hydroxypropanoate + NADP+ <=> 3-Oxopropanoate + NADPH + H+ (R09289, EC 1.1.1.-). Catalysed by 3-hydroxypropanoate dehydrogenase: rutE (ECL_02626); 3-hydroxy acid dehydrogenase / malonic semialdehyde reductase: ECL_02171.

Reaction sequence 53
1. IMP <=> N6-(1,2-Dicarboxyethyl)-AMP. GTP + IMP + L-Aspartate <=> GDP + Orthophosphate + N6-(1,2-Dicarboxyethyl)-AMP (R01135, EC 6.3.4.4). Catalysed by adenylosuccinate synthase: ECL_00575.
2. N6-(1,2-Dicarboxyethyl)-AMP <=> AMP. N6-(1,2-Dicarboxyethyl)-AMP <=> Fumarate + AMP (R01083, EC 4.3.2.2). Catalysed by adenylosuccinate lyase: ECL_02503.
3. AMP <=> ADP. ATP + AMP <=> 2 ADP (R00127, EC 2.7.4.3). Catalysed by adenylate kinase: ECL_01245.
4. ADP <=> ATP. ATP + NDP <=> ADP + Nucleoside triphosphate (R00331, EC 2.7.4.6). Catalysed by nucleoside-diphosphate kinase: ECL_03860.

Reaction sequence 54
1. L-Arginine <=> Agmatine. L-Arginine <=> Agmatine + CO2 (R00566, EC 4.1.1.19). Catalysed by arginine decarboxylase: ECL_04269.
2. Agmatine <=> Putrescine. Agmatine + H2O <=> Putrescine + Urea (R01157, EC 3.5.3.11). Catalysed by agmatinase: ECL_04268.
3. New starting compound: S-Adenosyl-L-methionine <=> S-Adenosylmethioninamine. Reaction R00178 (ECL_00925), as in step 2 of reaction sequence 8.
4. S-Adenosylmethioninamine + Putrescine <=> Spermidine. Reaction R01920 (ECL_00926), as in step 3 of reaction sequence 8.

Reaction sequence 55
1. D-Ribulose 5-phosphate <=> D-Arabinose 5-phosphate. D-Arabinose 5-phosphate <=> D-Ribulose 5-phosphate (R01530, EC 5.3.1.13). Catalysed by arabinose-5-phosphate isomerase: ECL_04579.
2. D-Arabinose 5-phosphate <=> 3-Deoxy-D-manno-octulosonate 8-phosphate. 3-Deoxy-D-manno-octulosonate 8-phosphate + Orthophosphate <=> Phosphoenolpyruvate + D-Arabinose 5-phosphate + H2O (R03254, EC 2.5.1.55). Catalysed by 2-dehydro-3-deoxyphosphooctonate aldolase (KDO 8-P synthase): ECL_01601.
3. 3-Deoxy-D-manno-octulosonate 8-phosphate <=> 3-Deoxy-D-manno-octulosonate. 3-Deoxy-D-manno-octulosonate 8-phosphate + H2O <=> 3-Deoxy-D-manno-octulosonate + Orthophosphate (R03350, EC 3.1.3.45). Catalysed by 3-deoxy-D-manno-octulosonate 8-phosphate phosphatase (KDO 8-P phosphatase): ECL_04580.
4. 3-Deoxy-D-manno-octulosonate <=> CMP-3-deoxy-D-manno-octulosonate. CTP + 3-Deoxy-D-manno-octulosonate <=> Diphosphate + CMP-3-deoxy-D-manno-octulosonate (R03351, EC 2.7.7.38). Catalysed by 3-deoxy-manno-octulosonate cytidylyltransferase (CMP-KDO synthetase): ECL_02736.

Reaction sequence 56 (genes listed for only part of it)
1. L-Histidine <=> Urocanate. L-Histidine <=> Urocanate + Ammonia (R01168, EC 4.3.1.3). Catalysed by histidine ammonia-lyase: ECL_02964.
2. Urocanate <=> 4-Imidazolone-5-propanoate. 4-Imidazolone-5-propanoate <=> Urocanate + H2O (R02914, EC 4.2.1.49). Catalysed by urocanate hydratase: ECL_02965.
3. 4-Imidazolone-5-propanoate <=> N-Formimino-L-glutamate. 4-Imidazolone-5-propanoate + H2O <=> N-Formimino-L-glutamate (R02288, EC 3.5.2.7). Catalysed by imidazolonepropionase: ECL_02968.
4. N-Formimino-L-glutamate <=> N-Formyl-L-glutamate. Reaction R02286. No gene is listed for this step.
5. N-Formyl-L-glutamate <=> L-Glutamate. Reaction R00525. No gene is listed for this step.

The pathway described above: Metabolic pathways - Enterobacter cloacae subsp. cloacae ATCC 13047
KEGG pathway enc01100
